One subsystem of Path2Models BMID000000140290, a genome-scale metabolic model of Zobellia galactanivorans (strain DSM 12802 / CIP 106680 / NCIMB 13871 / Dsij): 4 reactions and 5 genes.
The model assigns no subsystems; reactions are grouped by the KEGG pathway of their KEGG reaction, so a group may be only a fragment of its pathway. Arrows are two-way because the pipeline did not curate directions.

1. R07809_c, EC 3.2.1.52
   H2O + MNXM9280 ⇌ N-acetyl-D-galactosamine + MNXM9325  (intracellular)
   Genes: zobellia_1026 or zobellia_2911 or zobellia_3352
   KEGG R07809

2. R07810_c, EC 3.2.1.52
   H2O + MNXM7904 ⇌ N-acetyl-D-galactosamine + MNXM9325  (intracellular)
   Genes: zobellia_1026 or zobellia_2911 or zobellia_3352
   KEGG R07810

3. MNXR17576_i, EC 3.10.1.1
   H2O + MNXM9281 ⇌ sulfate + MNXM9287  (intracellular)
   Genes: zobellia_2201
   KEGG R07814

4. R07816_c, EC 3.2.1.50
   H2O + MNXM9324 ⇌ N-acetyl-D-glucosamine + MNXM9329  (intracellular)
   Genes: zobellia_1027
   KEGG R07816

Genes: zobellia_1026, zobellia_2911, zobellia_3352, zobellia_2201, zobellia_1027

Subsystem: Glycosaminoglycan degradation